PWY-8140 in an organism or community that the file does not name
Subsystem of BU (cumbof/muODE), a genome-scale metabolic model of an organism or community that the file does not name. It holds 5 reactions and 3 genes.

- L-Glutamine <-> D-Glutamine in the cytosol. glutamine racemase (EC 5.1.1.10, 5.1.1.1), encoded by CP102263_1_1567 or CP102263_1_1627 or CP102263_1_2575. KEGG R00579; MetaNetX MNXR106589.
- L-Serine <-> D-Serine in the cytosol. serine racemase (EC 5.1.1.10, 5.1.1.1), encoded by CP102263_1_1567 or CP102263_1_1627 or CP102263_1_2575. KEGG R00589; MetaNetX MNXR104348.
- Ornithine <-> D-Ornithine in the cytosol. ornithine racemase (EC 5.1.1.10, 5.1.1.1), encoded by CP102263_1_1567 or CP102263_1_1627 or CP102263_1_2575. KEGG R00672; MetaNetX MNXR106636.
- L-Cysteine <-> D-Cysteine in the cytosol. 2-Amino-3-mercaptopropionic acid racemase (EC 5.1.1.10, 5.1.1.1), encoded by CP102263_1_1567 or CP102263_1_1627 or CP102263_1_2575. KEGG R00903; MetaNetX MNXR106740.
- L-Amino acid <-> D-Amino acid in the cytosol. amino-acid racemase (EC 5.1.1.10, 5.1.1.1), encoded by CP102263_1_1567 or CP102263_1_1627 or CP102263_1_2575. KEGG R01265; MetaNetX MNXR106895.

Genes: CP102263_1_1567, CP102263_1_1627, CP102263_1_2575